One subsystem of FNEB7-bin-3_model_KBase_model (celawson87/reverseEcology), a genome-scale metabolic model of an organism or community that the file does not name: 6 reactions and 1 gene.
The model file names no subsystems; reactions are grouped by the subsystem or pathway that their identifiers have in BiGG, VMH, KEGG or MetaCyc, so a group may be only a fragment of its pathway.

1. hydroxycinnamoyl CoA anthocyanidin 3 5 diglucoside 5 O glucoside 6 O hydroxycinnamoyltransferase, EC 2.3.1.153
   4-Coumaroyl-CoA + Pelargonin <=> CoA + Pelargonidin 3-O-beta-D-glucoside 5-O-(6-coumaroyl-beta-D-glucoside)  (cytosol_0)
   Genes: FNEB7-bin-3.genome.CDS.5008

2. hydroxycinnamoyl CoA anthocyanidin 3 5 diglucoside 5 O glucoside 6 O hydroxycinnamoyltransferase, EC 2.3.1.153
   Caffeoyl-CoA + Cyanin <=> CoA + Cyanidin 3-glucoside 5-caffeoylglucoside  (cytosol_0)
   Genes: FNEB7-bin-3.genome.CDS.5008

3. hydroxycinnamoyl CoA anthocyanidin 3 5 diglucoside 5 O glucoside 6 O hydroxycinnamoyltransferase, EC 2.3.1.153
   Caffeoyl-CoA + Delphin <=> CoA + Delphinidin 3-glucoside 5-caffoyl-glucoside  (cytosol_0)
   Genes: FNEB7-bin-3.genome.CDS.5008

4. hydroxycinnamoyl CoA anthocyanidin 3 5 diglucoside 5 O glucoside 6 O hydroxycinnamoyltransferase, EC 2.3.1.153
   4-Coumaroyl-CoA + Delphin <=> CoA + Delphinidin 3-O-beta-D-glucoside 5-O-(6-coumaroyl-beta-D-glucoside)  (cytosol_0)
   Genes: FNEB7-bin-3.genome.CDS.5008

5. hydroxycinnamoyl CoA anthocyanidin 3 5 diglucoside 5 O glucoside 6 O hydroxycinnamoyltransferase, EC 2.3.1.153
   Caffeoyl-CoA + Pelargonin <=> CoA + Pelargonidin 3-glucoside 5-caffeoylglucoside  (cytosol_0)
   Genes: FNEB7-bin-3.genome.CDS.5008

6. hydroxycinnamoyl CoA anthocyanidin 3 5 diglucoside 5 O glucoside 6 O hydroxycinnamoyltransferase, EC 2.3.1.153
   4-Coumaroyl-CoA + Cyanin <=> CoA + Cyanidin 3-O-beta-D-glucoside 5-O-(6-coumaroyl-beta-D-glucoside)  (cytosol_0)
   Genes: FNEB7-bin-3.genome.CDS.5008

Subsystem: Anthocyanin biosynthesis